Pathway: Vitamin B6 metabolism - Salmonella enterica subsp. enterica serovar Tennessee
KEGG pathway senc00750
Organism: Salmonella enterica subsp. enterica serovar Tennessee (Prokaryotes > Bacteria > Enterobacteria > Salmonella)
Genes are placed on KEGG's reference pathway by orthology. The organism may not use every step.
Class: Metabolism > Metabolism of cofactors and vitamins

Pyridoxal phosphate biosynthesis, erythrose-4P => pyridoxal-P (module M00124, complete in this genome)
(1) D-Erythrose 4-phosphate <=> 4-Phospho-D-erythronate. D-Erythrose 4-phosphate + NAD+ + H2O <=> 4-Phospho-D-erythronate + NADH + H+ (R01825, EC 1.2.1.72). Catalysed by D-erythrose 4-phosphate dehydrogenase: gapA (SEET0819_22330).
(2) 4-Phospho-D-erythronate <=> 2-Oxo-3-hydroxy-4-phosphobutanoate. 4-Phospho-D-erythronate + NAD+ <=> 2-Oxo-3-hydroxy-4-phosphobutanoate + NADH + H+ (R04210, EC 1.1.1.290). Catalysed by erythronate-4-phosphate dehydrogenase: SEET0819_18950.
(3) 2-Oxo-3-hydroxy-4-phosphobutanoate <=> O-Phospho-4-hydroxy-L-threonine. O-Phospho-4-hydroxy-L-threonine + 2-Oxoglutarate <=> 2-Oxo-3-hydroxy-4-phosphobutanoate + L-Glutamate (R05085, EC 2.6.1.52). Catalysed by phosphoserine aminotransferase: SEET0819_11800.
(4) O-Phospho-4-hydroxy-L-threonine => 2-Amino-3-oxo-4-phosphonooxybutyrate. O-Phospho-4-hydroxy-L-threonine + NAD+ <=> 2-Amino-3-oxo-4-phosphonooxybutyrate + NADH + H+ (R05681, EC 1.1.1.262). Catalysed by 4-hydroxythreonine-4-phosphate dehydrogenase: pdxA (SEET0819_07340).
(5) 2-Amino-3-oxo-4-phosphonooxybutyrate => 3-Amino-2-oxopropyl phosphate. 2-Amino-3-oxo-4-phosphonooxybutyrate <=> 3-Amino-2-oxopropyl phosphate + CO2 (R07406, EC 1.1.1.262). Catalysed by 4-hydroxythreonine-4-phosphate dehydrogenase: pdxA.
(6) 3-Amino-2-oxopropyl phosphate => Pyridoxine phosphate. 3-Amino-2-oxopropyl phosphate + 1-Deoxy-D-xylulose 5-phosphate <=> Pyridoxine phosphate + Orthophosphate + 2 H2O (R05838, EC 2.6.99.2). Catalysed by pyridoxine 5-phosphate synthase: SEET0819_20340.
(7) Pyridoxine phosphate => Pyridoxal phosphate. Pyridoxine phosphate + Oxygen <=> Hydrogen peroxide + Pyridoxal phosphate (R00278, EC 1.4.3.5). Catalysed by pyridoxamine 5'-phosphate oxidase: SEET0819_13900.

Further reactions
- O-Phospho-4-hydroxy-L-threonine => 4-Hydroxy-L-threonine. O-Phospho-4-hydroxy-L-threonine + H2O <=> 4-Hydroxy-L-threonine + Orthophosphate (R05086, EC 4.2.3.1). Catalysed by threonine synthase: SEET0819_06920.
- Pyridoxal => Pyridoxal phosphate. ATP + Pyridoxal <=> ADP + Pyridoxal phosphate (R00174, EC 2.7.1.35). Catalysed by pyridoxine kinase: SEET0819_13910, pdxK (SEET0819_19630).
- Pyridoxal phosphate => Pyridoxal. Pyridoxal phosphate + H2O <=> Pyridoxal + Orthophosphate (R00173, EC 3.1.3.74). Catalysed by pyridoxal phosphatase: SEET0819_10860; sugar-phosphatase / pyridoxal phosphatase: SEET0819_03645.
- Pyridoxine <=> Pyridoxal. Pyridoxine + Oxygen <=> Pyridoxal + Hydrogen peroxide (R01711, EC 1.4.3.5). Catalysed by pyridoxamine 5'-phosphate oxidase: SEET0819_13900.
- Pyridoxine => Pyridoxine phosphate. ATP + Pyridoxine <=> ADP + Pyridoxine phosphate (R01909, EC 2.7.1.35). Catalysed by pyridoxine kinase: SEET0819_13910, pdxK.
- Pyridoxine phosphate => Pyridoxine. Pyridoxine + Orthophosphate <=> Pyridoxine phosphate + H2O (R01911, EC 3.1.3.74). Catalysed by sugar-phosphatase / pyridoxal phosphatase: SEET0819_03645.
- Pyridoxamine phosphate => Pyridoxal phosphate. Pyridoxamine phosphate + H2O + Oxygen <=> Pyridoxal phosphate + Ammonia + Hydrogen peroxide (R00277, EC 1.4.3.5). Catalysed by pyridoxamine 5'-phosphate oxidase: SEET0819_13900.
- Pyridoxamine <=> Pyridoxal. Pyridoxamine + H2O + Oxygen <=> Pyridoxal + Ammonia + Hydrogen peroxide (R01710, EC 1.4.3.5). Catalysed by pyridoxamine 5'-phosphate oxidase: SEET0819_13900.
- Pyridoxamine => Pyridoxamine phosphate. ATP + Pyridoxamine <=> ADP + Pyridoxamine phosphate (R02493, EC 2.7.1.35). Catalysed by pyridoxine kinase: SEET0819_13910, pdxK.

Modules complete in this genome
- Pyridoxal phosphate biosynthesis, erythrose-4P => pyridoxal-P (M00124)
